Urea cycle in Staphylococcus aureus M0055
Subsystem of AGORA2 Staphylococcus aureus M0055, a genome-scale metabolic model of Staphylococcus aureus M0055, version 2.01. It holds 6 reactions and 7 genes.

1. N-acetylglutamate synthase (ACGS), EC 2.3.1.1
   Acetyl-CoA + L-glutamate -> N-acetyl-L-glutamate(2-) + CoA + H+  (cytosol)
   Genes: 1158508.3.100_19_1.peg or 1158508.3.100_19_1.peg

2. Acetylornithine deacetylase, reversible (ACODAr), EC 3.5.1.14, 3.5.1.16
   N(2)-acetyl-L-ornithine + H2O <-> Acetate + Ornithine  (cytosol)
   Genes: 1158508.3.102_8.peg or 1158508.3.798.peg

3. ornithine carbamoyltransferase (OCBT), EC 2.1.3.3
   Carbamoyl phosphate + Ornithine <-> L-citrulline + H+ + phosphate  (cytosol)
   Genes: 1158508.3.1005_21.peg or 1158508.3.2537_21.peg

4. N-acetyl-g-glutamyl-phosphate reductase (AGPR), EC 1.2.1.38
   2-acetamido-5-oxopentanoate + NADP+ + phosphate <-> N-acetyl-L-gamma-glutamyl phosphate(3-) + H+ + NADPH  (cytosol)
   Genes: 1158508.3.99.peg

5. Arginase (ARGN), EC 3.5.3.1
   L-arginine + H2O -> Ornithine + Urea  (cytosol)
   Genes: UEW_RS14375

6. Spermidine Synthase (SPMS), EC 2.5.1.16
   S-Adenosylmethioninamine + Putrescine -> 5-Methylthioadenosine + H+ + Spermidine  (cytosol)